modelKMX_SOD (edkerk/pcSecYeastSpecies): Exchange and demand reactions (part 6 of 7)
Organism: an organism or community that the file does not name
10906 reactions.

Boundary reactions, cytoplasm, leaves the system: r 1570 3 rvs complex; r 1570 4 fwd complex; r 1570 4 rvs complex; r 1570 5 fwd complex; r 1570 5 rvs complex; r 1570 6 fwd complex; r 1570 6 rvs complex; r 1570 7 fwd complex; r 1570 7 rvs complex; r 1571 1 fwd complex; r 1571 1 rvs complex; r 1571 2 fwd complex; r 1571 2 rvs complex; r 1571 3 fwd complex; r 1571 3 rvs complex; r 1571 4 fwd complex; r 1571 4 rvs complex; r 1571 5 fwd complex; r 1571 5 rvs complex; r 1571 6 fwd complex; r 1571 6 rvs complex; r 1571 7 fwd complex; r 1571 7 rvs complex; r 1572 complex; r 1573 1 fwd complex; r 1573 1 rvs complex; r 1573 2 fwd complex; r 1573 2 rvs complex; r 1573 3 fwd complex; r 1573 3 rvs complex; r 1573 4 fwd complex; r 1573 4 rvs complex; r 1573 5 fwd complex; r 1573 5 rvs complex; r 1573 6 fwd complex; r 1573 6 rvs complex; r 1578 fwd complex; r 1578 rvs complex; r 1579 complex; r 1580 1 fwd complex; r 1580 1 rvs complex; r 1580 2 fwd complex; r 1580 2 rvs complex; r 1580 3 fwd complex; r 1580 3 rvs complex; r 1580 4 fwd complex; r 1580 4 rvs complex; r 1580 5 fwd complex; r 1580 5 rvs complex; r 1580 6 fwd complex; r 1580 6 rvs complex; r 1580 7 fwd complex; r 1580 7 rvs complex; r 1581 fwd complex; r 1581 rvs complex; r 1582 fwd complex; r 1582 rvs complex; r 1583 complex; r 1584 10 fwd complex; r 1584 10 rvs complex; r 1584 11 fwd complex; r 1584 11 rvs complex; r 1584 12 fwd complex; r 1584 12 rvs complex; r 1584 13 fwd complex; r 1584 13 rvs complex; r 1584 14 fwd complex; r 1584 14 rvs complex; r 1584 1 fwd complex; r 1584 1 rvs complex; r 1584 2 fwd complex; r 1584 2 rvs complex; r 1584 3 fwd complex; r 1584 3 rvs complex; r 1584 4 fwd complex; r 1584 4 rvs complex; r 1584 5 fwd complex; r 1584 5 rvs complex; r 1584 6 fwd complex; r 1584 6 rvs complex; r 1584 7 fwd complex; r 1584 7 rvs complex; r 1584 8 fwd complex; r 1584 8 rvs complex; r 1584 9 fwd complex; r 1584 9 rvs complex; r 1585 10 fwd complex; r 1585 10 rvs complex; r 1585 11 fwd complex; r 1585 11 rvs complex; r 1585 12 fwd complex; r 1585 12 rvs complex; r 1585 13 fwd complex; r 1585 13 rvs complex; r 1585 14 fwd complex; r 1585 14 rvs complex; r 1585 15 fwd complex; r 1585 15 rvs complex; r 1585 16 fwd complex; r 1585 16 rvs complex; r 1585 17 fwd complex; r 1585 17 rvs complex; r 1585 18 fwd complex; r 1585 18 rvs complex; r 1585 19 fwd complex; r 1585 19 rvs complex; r 1585 1 fwd complex; r 1585 1 rvs complex; r 1585 20 fwd complex; r 1585 20 rvs complex; r 1585 21 fwd complex; r 1585 21 rvs complex; r 1585 22 fwd complex; r 1585 22 rvs complex; r 1585 23 fwd complex; r 1585 23 rvs complex; r 1585 24 fwd complex; r 1585 24 rvs complex; r 1585 25 fwd complex; r 1585 25 rvs complex; r 1585 26 fwd complex; r 1585 26 rvs complex; r 1585 27 fwd complex; r 1585 27 rvs complex; r 1585 2 fwd complex; r 1585 2 rvs complex; r 1585 3 fwd complex; r 1585 3 rvs complex; r 1585 4 fwd complex; r 1585 4 rvs complex; r 1585 5 fwd complex; r 1585 5 rvs complex; r 1585 6 fwd complex; r 1585 6 rvs complex; r 1585 7 fwd complex; r 1585 7 rvs complex; r 1585 8 fwd complex; r 1585 8 rvs complex; r 1585 9 fwd complex; r 1585 9 rvs complex; r 1586 10 fwd complex; r 1586 10 rvs complex; r 1586 11 fwd complex; r 1586 11 rvs complex; r 1586 12 fwd complex; r 1586 12 rvs complex; r 1586 13 fwd complex; r 1586 13 rvs complex; r 1586 14 fwd complex; r 1586 14 rvs complex.
Boundary reactions, cytoplasm, leaves the system: r 1586 15 fwd complex; r 1586 15 rvs complex; r 1586 16 fwd complex; r 1586 16 rvs complex; r 1586 17 fwd complex; r 1586 17 rvs complex; r 1586 18 fwd complex; r 1586 18 rvs complex; r 1586 19 fwd complex; r 1586 19 rvs complex; r 1586 1 fwd complex; r 1586 1 rvs complex; r 1586 20 fwd complex; r 1586 20 rvs complex; r 1586 21 fwd complex; r 1586 21 rvs complex; r 1586 22 fwd complex; r 1586 22 rvs complex; r 1586 23 fwd complex; r 1586 23 rvs complex; r 1586 24 fwd complex; r 1586 24 rvs complex; r 1586 25 fwd complex; r 1586 25 rvs complex; r 1586 2 fwd complex; r 1586 2 rvs complex; r 1586 3 fwd complex; r 1586 3 rvs complex; r 1586 4 fwd complex; r 1586 4 rvs complex; r 1586 5 fwd complex; r 1586 5 rvs complex; r 1586 6 fwd complex; r 1586 6 rvs complex; r 1586 7 fwd complex; r 1586 7 rvs complex; r 1586 8 fwd complex; r 1586 8 rvs complex; r 1586 9 fwd complex; r 1586 9 rvs complex; r 1588 10 fwd complex; r 1588 10 rvs complex; r 1588 11 fwd complex; r 1588 11 rvs complex; r 1588 12 fwd complex; r 1588 12 rvs complex; r 1588 13 fwd complex; r 1588 13 rvs complex; r 1588 14 fwd complex; r 1588 14 rvs complex; r 1588 15 fwd complex; r 1588 15 rvs complex; r 1588 16 fwd complex; r 1588 16 rvs complex; r 1588 17 fwd complex; r 1588 17 rvs complex; r 1588 18 fwd complex; r 1588 18 rvs complex; r 1588 19 fwd complex; r 1588 19 rvs complex; r 1588 1 fwd complex; r 1588 1 rvs complex; r 1588 20 fwd complex; r 1588 20 rvs complex; r 1588 21 fwd complex; r 1588 21 rvs complex; r 1588 22 fwd complex; r 1588 22 rvs complex; r 1588 23 fwd complex; r 1588 23 rvs complex; r 1588 24 fwd complex; r 1588 24 rvs complex; r 1588 25 fwd complex; r 1588 25 rvs complex; r 1588 26 fwd complex; r 1588 26 rvs complex; r 1588 27 fwd complex; r 1588 27 rvs complex; r 1588 2 fwd complex; r 1588 2 rvs complex; r 1588 3 fwd complex; r 1588 3 rvs complex; r 1588 4 fwd complex; r 1588 4 rvs complex; r 1588 5 fwd complex; r 1588 5 rvs complex; r 1588 6 fwd complex; r 1588 6 rvs complex; r 1588 7 fwd complex; r 1588 7 rvs complex; r 1588 8 fwd complex; r 1588 8 rvs complex; r 1588 9 fwd complex; r 1588 9 rvs complex; r 1589 10 fwd complex; r 1589 10 rvs complex; r 1589 11 fwd complex; r 1589 11 rvs complex; r 1589 12 fwd complex; r 1589 12 rvs complex; r 1589 13 fwd complex; r 1589 13 rvs complex; r 1589 14 fwd complex; r 1589 14 rvs complex; r 1589 15 fwd complex; r 1589 15 rvs complex; r 1589 16 fwd complex; r 1589 16 rvs complex; r 1589 17 fwd complex; r 1589 17 rvs complex; r 1589 18 fwd complex; r 1589 18 rvs complex; r 1589 19 fwd complex; r 1589 19 rvs complex; r 1589 1 fwd complex; r 1589 1 rvs complex; r 1589 20 fwd complex; r 1589 20 rvs complex; r 1589 21 fwd complex; r 1589 21 rvs complex; r 1589 22 fwd complex; r 1589 22 rvs complex; r 1589 23 fwd complex; r 1589 23 rvs complex; r 1589 24 fwd complex; r 1589 24 rvs complex; r 1589 25 fwd complex; r 1589 25 rvs complex; r 1589 2 fwd complex; r 1589 2 rvs complex; r 1589 3 fwd complex; r 1589 3 rvs complex; r 1589 4 fwd complex; r 1589 4 rvs complex; r 1589 5 fwd complex; r 1589 5 rvs complex; r 1589 6 fwd complex; r 1589 6 rvs complex; r 1589 7 fwd complex; r 1589 7 rvs complex; r 1589 8 fwd complex; r 1589 8 rvs complex; r 1589 9 fwd complex; r 1589 9 rvs complex; r 1590 10 fwd complex; r 1590 10 rvs complex; r 1590 11 fwd complex; r 1590 11 rvs complex; r 1590 12 fwd complex; r 1590 12 rvs complex.
Boundary reactions, cytoplasm, leaves the system: r 1590 13 fwd complex; r 1590 13 rvs complex; r 1590 14 fwd complex; r 1590 14 rvs complex; r 1590 15 fwd complex; r 1590 15 rvs complex; r 1590 16 fwd complex; r 1590 16 rvs complex; r 1590 17 fwd complex; r 1590 17 rvs complex; r 1590 18 fwd complex; r 1590 18 rvs complex; r 1590 19 fwd complex; r 1590 19 rvs complex; r 1590 1 fwd complex; r 1590 1 rvs complex; r 1590 20 fwd complex; r 1590 20 rvs complex; r 1590 21 fwd complex; r 1590 21 rvs complex; r 1590 22 fwd complex; r 1590 22 rvs complex; r 1590 23 fwd complex; r 1590 23 rvs complex; r 1590 24 fwd complex; r 1590 24 rvs complex; r 1590 25 fwd complex; r 1590 25 rvs complex; r 1590 2 fwd complex; r 1590 2 rvs complex; r 1590 3 fwd complex; r 1590 3 rvs complex; r 1590 4 fwd complex; r 1590 4 rvs complex; r 1590 5 fwd complex; r 1590 5 rvs complex; r 1590 6 fwd complex; r 1590 6 rvs complex; r 1590 7 fwd complex; r 1590 7 rvs complex; r 1590 8 fwd complex; r 1590 8 rvs complex; r 1590 9 fwd complex; r 1590 9 rvs complex; r 1591 1 fwd complex; r 1591 1 rvs complex; r 1591 2 fwd complex; r 1591 2 rvs complex; r 1591 3 fwd complex; r 1591 3 rvs complex; r 1591 4 fwd complex; r 1591 4 rvs complex; r 1592 complex; r 1593 complex; r 1594 fwd complex; r 1594 rvs complex; r 1595 complex; r 1596 fwd complex; r 1596 rvs complex; r 1601 fwd complex; r 1601 rvs complex; r 1602 fwd complex; r 1602 rvs complex; r 1603 complex; r 1607 fwd complex; r 1607 rvs complex; r 1608 1 fwd complex; r 1608 1 rvs complex; r 1608 2 fwd complex; r 1608 2 rvs complex; r 1608 3 fwd complex; r 1608 3 rvs complex; r 1608 4 fwd complex; r 1608 4 rvs complex; r 1608 5 fwd complex; r 1608 5 rvs complex; r 1608 6 fwd complex; r 1608 6 rvs complex; r 1608 7 fwd complex; r 1608 7 rvs complex; r 1608 8 fwd complex; r 1608 8 rvs complex; r 1608 9 fwd complex; r 1608 9 rvs complex; r 1609 complex; r 1610 1 fwd complex; r 1610 1 rvs complex; r 1610 2 fwd complex; r 1610 2 rvs complex; r 1610 3 fwd complex; r 1610 3 rvs complex; r 1610 4 fwd complex; r 1610 4 rvs complex; r 1610 5 fwd complex; r 1610 5 rvs complex; r 1610 6 fwd complex; r 1610 6 rvs complex; r 1610 7 fwd complex; r 1610 7 rvs complex; r 1615 complex; r 1616 fwd complex; r 1616 rvs complex; r 1619 fwd complex; r 1619 rvs complex; r 1620 complex; r 1621 fwd complex; r 1621 rvs complex; r 1623 complex; r 1624 1 fwd complex; r 1624 1 rvs complex; r 1624 2 fwd complex; r 1624 2 rvs complex; r 1624 3 fwd complex; r 1624 3 rvs complex; r 1624 4 fwd complex; r 1624 4 rvs complex; r 1624 5 fwd complex; r 1624 5 rvs complex; r 1624 6 fwd complex; r 1624 6 rvs complex; r 1625 1 fwd complex; r 1625 1 rvs complex; r 1625 2 fwd complex; r 1625 2 rvs complex; r 1627 1 complex; r 1627 2 complex; r 1627 3 complex; r 1627 4 complex; r 1627 5 complex; r 1627 6 complex; r 1628 fwd complex; r 1628 rvs complex; r 1629 complex; r 1630 fwd complex; r 1630 rvs complex; r 1631 10 fwd complex; r 1631 10 rvs complex; r 1631 11 fwd complex; r 1631 11 rvs complex; r 1631 12 fwd complex; r 1631 12 rvs complex; r 1631 1 fwd complex; r 1631 1 rvs complex; r 1631 2 fwd complex; r 1631 2 rvs complex; r 1631 3 fwd complex; r 1631 3 rvs complex; r 1631 4 fwd complex; r 1631 4 rvs complex; r 1631 5 fwd complex.
Boundary reactions, cytoplasm, leaves the system: r 1631 5 rvs complex; r 1631 6 fwd complex; r 1631 6 rvs complex; r 1631 7 fwd complex; r 1631 7 rvs complex; r 1631 8 fwd complex; r 1631 8 rvs complex; r 1631 9 fwd complex; r 1631 9 rvs complex; r 1639 1 fwd complex; r 1639 1 rvs complex; r 1639 2 fwd complex; r 1639 2 rvs complex; r 1639 3 fwd complex; r 1639 3 rvs complex; r 1639 4 fwd complex; r 1639 4 rvs complex; r 1639 5 fwd complex; r 1639 5 rvs complex; r 1639 6 fwd complex; r 1639 6 rvs complex; r 1639 7 fwd complex; r 1639 7 rvs complex; r 1640 fwd complex; r 1640 rvs complex; r 1641 complex; r 1643 10 fwd complex; r 1643 10 rvs complex; r 1643 11 fwd complex; r 1643 11 rvs complex; r 1643 12 fwd complex; r 1643 12 rvs complex; r 1643 13 fwd complex; r 1643 13 rvs complex; r 1643 14 fwd complex; r 1643 14 rvs complex; r 1643 1 fwd complex; r 1643 1 rvs complex; r 1643 2 fwd complex; r 1643 2 rvs complex; r 1643 3 fwd complex; r 1643 3 rvs complex; r 1643 4 fwd complex; r 1643 4 rvs complex; r 1643 5 fwd complex; r 1643 5 rvs complex; r 1643 6 fwd complex; r 1643 6 rvs complex; r 1643 7 fwd complex; r 1643 7 rvs complex; r 1643 8 fwd complex; r 1643 8 rvs complex; r 1643 9 fwd complex; r 1643 9 rvs complex; r 1644 10 fwd complex; r 1644 10 rvs complex; r 1644 11 fwd complex; r 1644 11 rvs complex; r 1644 12 fwd complex; r 1644 12 rvs complex; r 1644 13 fwd complex; r 1644 13 rvs complex; r 1644 1 fwd complex; r 1644 1 rvs complex; r 1644 2 fwd complex; r 1644 2 rvs complex; r 1644 3 fwd complex; r 1644 3 rvs complex; r 1644 4 fwd complex; r 1644 4 rvs complex; r 1644 5 fwd complex; r 1644 5 rvs complex; r 1644 6 fwd complex; r 1644 6 rvs complex; r 1644 7 fwd complex; r 1644 7 rvs complex; r 1644 8 fwd complex; r 1644 8 rvs complex; r 1644 9 fwd complex; r 1644 9 rvs complex; r 1645 1 complex; r 1645 2 complex; r 1645 3 complex; r 1645 4 complex; r 1645 5 complex; r 1645 6 complex; r 1646 1 fwd complex; r 1646 1 rvs complex; r 1646 2 fwd complex; r 1646 2 rvs complex; r 1646 3 fwd complex; r 1646 3 rvs complex; r 1646 4 fwd complex; r 1646 4 rvs complex; r 1646 5 fwd complex; r 1646 5 rvs complex; r 1646 6 fwd complex; r 1646 6 rvs complex; r 1646 7 fwd complex; r 1646 7 rvs complex; r 1647 fwd complex; r 1647 rvs complex; r 1648 complex; r 1649 fwd complex; r 1649 rvs complex; r 1650 complex; r 1652 1 complex; r 1652 2 complex; r 1652 3 complex; r 1652 4 complex; r 1652 5 complex; r 1652 6 complex; r 1653 1 fwd complex; r 1653 1 rvs complex; r 1653 2 fwd complex; r 1653 2 rvs complex; r 1653 3 fwd complex; r 1653 3 rvs complex; r 1653 4 fwd complex; r 1653 4 rvs complex; r 1653 5 fwd complex; r 1653 5 rvs complex; r 1653 6 fwd complex; r 1653 6 rvs complex; r 1653 7 fwd complex; r 1653 7 rvs complex; r 1654 fwd complex; r 1654 rvs complex; r 1655 complex; r 1656 1 complex; r 1656 2 complex; r 1656 3 complex; r 1656 4 complex; r 1656 5 complex; r 1656 6 complex; r 1658 10 fwd complex; r 1658 10 rvs complex; r 1658 11 fwd complex; r 1658 11 rvs complex; r 1658 12 fwd complex; r 1658 12 rvs complex; r 1658 13 fwd complex; r 1658 13 rvs complex; r 1658 1 fwd complex; r 1658 1 rvs complex; r 1658 2 fwd complex; r 1658 2 rvs complex; r 1658 3 fwd complex; r 1658 3 rvs complex; r 1658 4 fwd complex.
Boundary reactions, cytoplasm, leaves the system: r 1658 4 rvs complex; r 1658 5 fwd complex; r 1658 5 rvs complex; r 1658 6 fwd complex; r 1658 6 rvs complex; r 1658 7 fwd complex; r 1658 7 rvs complex; r 1658 8 fwd complex; r 1658 8 rvs complex; r 1658 9 fwd complex; r 1658 9 rvs complex; r 1659 fwd complex; r 1659 rvs complex; r 1660 fwd complex; r 1660 rvs complex; r 1661 10 fwd complex; r 1661 10 rvs complex; r 1661 11 fwd complex; r 1661 11 rvs complex; r 1661 12 fwd complex; r 1661 12 rvs complex; r 1661 13 fwd complex; r 1661 13 rvs complex; r 1661 1 fwd complex; r 1661 1 rvs complex; r 1661 2 fwd complex; r 1661 2 rvs complex; r 1661 3 fwd complex; r 1661 3 rvs complex; r 1661 4 fwd complex; r 1661 4 rvs complex; r 1661 5 fwd complex; r 1661 5 rvs complex; r 1661 6 fwd complex; r 1661 6 rvs complex; r 1661 7 fwd complex; r 1661 7 rvs complex; r 1661 8 fwd complex; r 1661 8 rvs complex; r 1661 9 fwd complex; r 1661 9 rvs complex; r 1662 complex; r 1663 fwd complex; r 1663 rvs complex; r 1666 10 fwd complex; r 1666 10 rvs complex; r 1666 11 fwd complex; r 1666 11 rvs complex; r 1666 12 fwd complex; r 1666 12 rvs complex; r 1666 13 fwd complex; r 1666 13 rvs complex; r 1666 1 fwd complex; r 1666 1 rvs complex; r 1666 2 fwd complex; r 1666 2 rvs complex; r 1666 3 fwd complex; r 1666 3 rvs complex; r 1666 4 fwd complex; r 1666 4 rvs complex; r 1666 5 fwd complex; r 1666 5 rvs complex; r 1666 6 fwd complex; r 1666 6 rvs complex; r 1666 7 fwd complex; r 1666 7 rvs complex; r 1666 8 fwd complex; r 1666 8 rvs complex; r 1666 9 fwd complex; r 1666 9 rvs complex; r 1667 fwd complex; r 1667 rvs complex; r 1668 1 fwd complex; r 1668 1 rvs complex; r 1668 2 fwd complex; r 1668 2 rvs complex; r 1668 3 fwd complex; r 1668 3 rvs complex; r 1668 4 fwd complex; r 1668 4 rvs complex; r 1668 5 fwd complex; r 1668 5 rvs complex; r 1668 6 fwd complex; r 1668 6 rvs complex; r 1668 7 fwd complex; r 1668 7 rvs complex; r 1668 8 fwd complex; r 1668 8 rvs complex; r 1669 fwd complex; r 1669 rvs complex; r 1670 complex; r 1671 1 fwd complex; r 1671 1 rvs complex; r 1671 2 fwd complex; r 1671 2 rvs complex; r 1671 3 fwd complex; r 1671 3 rvs complex; r 1671 4 fwd complex; r 1671 4 rvs complex; r 1672 complex; r 1673 1 fwd complex; r 1673 1 rvs complex; r 1673 2 fwd complex; r 1673 2 rvs complex; r 1673 3 fwd complex; r 1673 3 rvs complex; r 1673 4 fwd complex; r 1673 4 rvs complex; r 1673 5 fwd complex; r 1673 5 rvs complex; r 1673 6 fwd complex; r 1673 6 rvs complex; r 1674 fwd complex; r 1674 rvs complex; r 1675 complex; r 1678 1 fwd complex; r 1678 1 rvs complex; r 1678 2 fwd complex; r 1678 2 rvs complex; r 1678 3 fwd complex; r 1678 3 rvs complex; r 1678 4 fwd complex; r 1678 4 rvs complex; r 1678 5 fwd complex; r 1678 5 rvs complex; r 1678 6 fwd complex; r 1678 6 rvs complex; r 1678 7 fwd complex; r 1678 7 rvs complex; r 1679 complex; r 1680 1 complex; r 1680 2 complex; r 1680 3 complex; r 1680 4 complex; r 1680 5 complex; r 1680 6 complex; r 1682 complex; r 1683 fwd complex; r 1683 rvs complex; r 1684 complex; r 1686 fwd complex; r 1686 rvs complex; r 1687 1 fwd complex; r 1687 1 rvs complex; r 1687 2 fwd complex; r 1687 2 rvs complex; r 1687 3 fwd complex; r 1687 3 rvs complex; r 1687 4 fwd complex; r 1687 4 rvs complex.
Boundary reactions, cytoplasm, leaves the system: r 1687 5 fwd complex; r 1687 5 rvs complex; r 1687 6 fwd complex; r 1687 6 rvs complex; r 1687 7 fwd complex; r 1687 7 rvs complex; r 1690 complex; r 1691 fwd complex; r 1691 rvs complex; r 1692 complex; r 1693 fwd complex; r 1693 rvs complex; r 1695 1 fwd complex; r 1695 1 rvs complex; r 1695 2 fwd complex; r 1695 2 rvs complex; r 1695 3 fwd complex; r 1695 3 rvs complex; r 1695 4 fwd complex; r 1695 4 rvs complex; r 1695 5 fwd complex; r 1695 5 rvs complex; r 1695 6 fwd complex; r 1695 6 rvs complex; r 1696 complex; r 1700 1 fwd complex; r 1700 1 rvs complex; r 1700 2 fwd complex; r 1700 2 rvs complex; r 1700 3 fwd complex; r 1700 3 rvs complex; r 1700 4 fwd complex; r 1700 4 rvs complex; r 1700 5 fwd complex; r 1700 5 rvs complex; r 1700 6 fwd complex; r 1700 6 rvs complex; r 1700 7 fwd complex; r 1700 7 rvs complex; r 1700 8 fwd complex; r 1700 8 rvs complex; r 1702 1 fwd complex; r 1702 1 rvs complex; r 1702 2 fwd complex; r 1702 2 rvs complex; r 1702 3 fwd complex; r 1702 3 rvs complex; r 1702 4 fwd complex; r 1702 4 rvs complex; r 1702 5 fwd complex; r 1702 5 rvs complex; r 1702 6 fwd complex; r 1702 6 rvs complex; r 1702 7 fwd complex; r 1702 7 rvs complex; r 1703 1 complex; r 1703 2 complex; r 1703 3 complex; r 1703 4 complex; r 1703 5 complex; r 1703 6 complex; r 1704 complex; r 1705 1 fwd complex; r 1705 1 rvs complex; r 1705 2 fwd complex; r 1705 2 rvs complex; r 1706 1 fwd complex; r 1706 1 rvs complex; r 1706 2 fwd complex; r 1706 2 rvs complex; r 1706 3 fwd complex; r 1706 3 rvs complex; r 1706 4 fwd complex; r 1706 4 rvs complex; r 1706 5 fwd complex; r 1706 5 rvs complex; r 1706 6 fwd complex; r 1706 6 rvs complex; r 1707 fwd complex; r 1707 rvs complex; r 1708 10 fwd complex; r 1708 10 rvs complex; r 1708 1 fwd complex; r 1708 1 rvs complex; r 1708 2 fwd complex; r 1708 2 rvs complex; r 1708 3 fwd complex; r 1708 3 rvs complex; r 1708 4 fwd complex; r 1708 4 rvs complex; r 1708 5 fwd complex; r 1708 5 rvs complex; r 1708 6 fwd complex; r 1708 6 rvs complex; r 1708 7 fwd complex; r 1708 7 rvs complex; r 1708 8 fwd complex; r 1708 8 rvs complex; r 1708 9 fwd complex; r 1708 9 rvs complex; r 1709 complex; r 1711 complex; r 1713 complex; r 1714 fwd complex; r 1714 rvs complex; r 1715 complex; r 1716 complex; r 1717 fwd complex; r 1717 rvs complex; r 1718 complex; r 1719 1 fwd complex; r 1719 1 rvs complex; r 1719 2 fwd complex; r 1719 2 rvs complex; r 1719 3 fwd complex; r 1719 3 rvs complex; r 1719 4 fwd complex; r 1719 4 rvs complex; r 1719 5 fwd complex; r 1719 5 rvs complex; r 1719 6 fwd complex; r 1719 6 rvs complex; r 1719 7 fwd complex; r 1719 7 rvs complex; r 1720 fwd complex; r 1720 rvs complex; r 1722 fwd complex; r 1722 rvs complex; sec RAC complex; sec Sgt2 Get4 Get5 complex; sec Get3 complex; sec Dsk2p Rad23p Png1p Uba1p complex; sec Dsk2p Rad23p Uba1p complex; sec Apl6p Aps3p Apm3p Apl5p Vam3p Clc1p Chc1p Arf1p Swa2p Vps1p complex; sec Gga1p Gga2p Arf1p Apl4p Apl2p Apm1p Aps1p Chc1p Clc1p Pep12p Vps45p Vps5p Swa2p complex; sec Vps4p Vps27p Apl6p Aps3p Apm3p Apl5p Vam3p complex; sec Arf1p Sec3p Sec5p Sec6p Sec8p Sec10p Sec15p Exo70p Exo84p Sec4p Chc1p Clc1p complex; sec Vps1p Chc1p Clc1p complex; Mach_Ribosome_Assembly_Factors_complex[c]; Mach_proteasome_complex[c]; Mach_Ribosome_complex[c]; dummyER_folding; dummyER_sp; dummy.
Boundary reactions, endoplasmic reticulum, leaves the system: KLMA_10005_GPI_G6_M9_misfolding_acc; KLMA_10008_misfolding_acc; KLMA_10009_M9_misfolding_acc; KLMA_10010_misfolding_acc; KLMA_10024_misfolding_acc; KLMA_10032_GPI_G6_M9_misfolding_acc; KLMA_10053_M9_misfolding_acc; KLMA_10071_misfolding_acc; KLMA_10078_OG_M1_M9_misfolding_acc; KLMA_10089_misfolding_acc; KLMA_10106_misfolding_acc; KLMA_10107_misfolding_acc; KLMA_10155_misfolding_acc; KLMA_10159_misfolding_acc; KLMA_10169_M9_misfolding_acc; KLMA_10196_misfolding_acc; KLMA_10216_OG_M1_misfolding_acc; KLMA_10231_OG_M1_M9_misfolding_acc; KLMA_10234_M9_misfolding_acc; KLMA_10244_misfolding_acc; KLMA_10257_M9_misfolding_acc; KLMA_10260_GPI_G6_M9_misfolding_acc; KLMA_10289_OG_M1_M9_misfolding_acc; KLMA_10295_M9_misfolding_acc; KLMA_10298_OG_M1_M9_misfolding_acc; KLMA_10311_OG_M1_M9_misfolding_acc; KLMA_10342_misfolding_acc; KLMA_10350_M9_misfolding_acc; KLMA_10353_misfolding_acc; KLMA_10370_OG_M1_M9_misfolding_acc; KLMA_10386_misfolding_acc; KLMA_10394_misfolding_acc; KLMA_10402_misfolding_acc; KLMA_10475_misfolding_acc; KLMA_10498_M9_misfolding_acc; KLMA_10506_misfolding_acc; KLMA_10508_M9_misfolding_acc; KLMA_10516_M9_misfolding_acc; KLMA_10518_OG_M1_M9_misfolding_acc; KLMA_10519_misfolding_acc; KLMA_10527_OG_M1_M9_misfolding_acc; KLMA_10532_misfolding_acc; KLMA_10545_M9_misfolding_acc; KLMA_10546_M9_misfolding_acc; KLMA_10547_OG_M1_M9_misfolding_acc; KLMA_10559_OG_M1_M9_misfolding_acc; KLMA_10598_misfolding_acc; KLMA_10599_OG_M1_M9_misfolding_acc; KLMA_10635_M9_misfolding_acc; KLMA_10649_M9_misfolding_acc; KLMA_10653_misfolding_acc; KLMA_10654_misfolding_acc; KLMA_10655_misfolding_acc; KLMA_10656_M9_misfolding_acc; KLMA_10658_OG_M1_M9_misfolding_acc; KLMA_10678_misfolding_acc; KLMA_10684_M9_misfolding_acc; KLMA_10689_GPI_G6_M9_misfolding_acc; KLMA_10707_OG_M1_misfolding_acc; KLMA_10710_M9_misfolding_acc; KLMA_10717_misfolding_acc; KLMA_10739_misfolding_acc; KLMA_10762_M9_misfolding_acc; KLMA_10782_OG_M1_misfolding_acc; KLMA_10787_DSB_OG_M1_M9_misfolding_acc; KLMA_10788_misfolding_acc; KLMA_10789_misfolding_acc; KLMA_10811_M9_misfolding_acc; KLMA_10831_M9_misfolding_acc; KLMA_10834_DSB_M9_misfolding_acc; KLMA_10836_misfolding_acc; KLMA_20004_misfolding_acc; KLMA_20008_OG_M1_M9_misfolding_acc; KLMA_20009_misfolding_acc; KLMA_20033_misfolding_acc; KLMA_20048_misfolding_acc; KLMA_20085_GPI_G6_M9_misfolding_acc; KLMA_20093_misfolding_acc; KLMA_20099_misfolding_acc; KLMA_20114_OG_M1_M9_misfolding_acc; KLMA_20129_misfolding_acc; KLMA_20151_M9_misfolding_acc; KLMA_20193_misfolding_acc; KLMA_20202_misfolding_acc; KLMA_20208_misfolding_acc; KLMA_20221_M9_misfolding_acc; KLMA_20258_misfolding_acc; KLMA_20262_misfolding_acc; KLMA_20272_OG_M1_M9_misfolding_acc; KLMA_20284_M9_misfolding_acc; KLMA_20308_misfolding_acc; KLMA_20319_M9_misfolding_acc; KLMA_20323_misfolding_acc; KLMA_20326_misfolding_acc; KLMA_20366_M9_misfolding_acc; KLMA_20368_misfolding_acc; KLMA_20402_M9_misfolding_acc; KLMA_20405_M9_misfolding_acc; KLMA_20423_M9_misfolding_acc; KLMA_20424_OG_M1_misfolding_acc; KLMA_20433_misfolding_acc; KLMA_20462_misfolding_acc; KLMA_20468_OG_M1_M9_misfolding_acc; KLMA_20471_OG_M1_M9_misfolding_acc; KLMA_20485_M9_misfolding_acc; KLMA_20490_M9_misfolding_acc; KLMA_20505_misfolding_acc; KLMA_20544_misfolding_acc; KLMA_20551_M9_misfolding_acc; KLMA_20580_misfolding_acc; KLMA_20586_misfolding_acc; KLMA_20587_misfolding_acc; KLMA_20592_misfolding_acc; KLMA_20600_M9_misfolding_acc; KLMA_20612_OG_M1_M9_misfolding_acc; KLMA_20626_OG_M1_misfolding_acc; KLMA_20638_misfolding_acc; KLMA_20644_M9_misfolding_acc; KLMA_20657_OG_M1_M9_misfolding_acc; KLMA_20687_OG_M1_M9_misfolding_acc; KLMA_20690_GPI_G6_OG_M1_M9_misfolding_acc; KLMA_20691_M9_misfolding_acc; KLMA_20722_misfolding_acc; KLMA_20731_OG_M1_misfolding_acc; KLMA_20751_M9_misfolding_acc; KLMA_20766_M9_misfolding_acc; KLMA_20779_OG_M1_M9_misfolding_acc; KLMA_20795_misfolding_acc; KLMA_20798_M9_misfolding_acc; KLMA_20811_M9_misfolding_acc; KLMA_20826_OG_M1_M9_misfolding_acc; KLMA_20829_DSB_M9_misfolding_acc; KLMA_20830_misfolding_acc; KLMA_20833_M9_misfolding_acc; KLMA_30001_M9_misfolding_acc; KLMA_30010_misfolding_acc; KLMA_30017_misfolding_acc; KLMA_30019_M9_misfolding_acc; KLMA_30028_OG_M1_M9_misfolding_acc; KLMA_30031_OG_M1_M9_misfolding_acc; KLMA_30034_M9_misfolding_acc; KLMA_30035_misfolding_acc; KLMA_30063_M9_misfolding_acc; KLMA_30073_misfolding_acc; KLMA_30093_M9_misfolding_acc; KLMA_30107_GPI_G6_OG_M1_M9_misfolding_acc; KLMA_30124_GPI_G6_misfolding_acc; KLMA_30152_M9_misfolding_acc; KLMA_30155_misfolding_acc; KLMA_30158_misfolding_acc.
Boundary reactions, endoplasmic reticulum, leaves the system: KLMA_30164_GPI_G6_M9_misfolding_acc; KLMA_30194_M9_misfolding_acc; KLMA_30204_M9_misfolding_acc; KLMA_30208_misfolding_acc; KLMA_30221_misfolding_acc; KLMA_30233_M9_misfolding_acc; KLMA_30234_GPI_G6_M9_misfolding_acc; KLMA_30247_OG_M1_M9_misfolding_acc; KLMA_30267_misfolding_acc; KLMA_30269_M9_misfolding_acc; KLMA_30274_misfolding_acc; KLMA_30276_M9_misfolding_acc; KLMA_30281_M9_misfolding_acc; KLMA_30302_M9_misfolding_acc; KLMA_30305_M9_misfolding_acc; KLMA_30310_misfolding_acc; KLMA_30327_misfolding_acc; KLMA_30348_misfolding_acc; KLMA_30349_OG_M1_M9_misfolding_acc; KLMA_30352_misfolding_acc; KLMA_30357_M9_misfolding_acc; KLMA_30378_OG_M1_M9_misfolding_acc; KLMA_30412_misfolding_acc; KLMA_30418_misfolding_acc; KLMA_30421_misfolding_acc; KLMA_30426_misfolding_acc; KLMA_30430_M9_misfolding_acc; KLMA_30456_OG_M1_misfolding_acc; KLMA_30461_misfolding_acc; KLMA_30468_misfolding_acc; KLMA_30480_misfolding_acc; KLMA_30485_GPI_G6_OG_M1_M9_misfolding_acc; KLMA_30497_misfolding_acc; KLMA_30505_M9_misfolding_acc; KLMA_30509_misfolding_acc; KLMA_30539_M9_misfolding_acc; KLMA_30545_M9_misfolding_acc; KLMA_30583_misfolding_acc; KLMA_30595_misfolding_acc; KLMA_30601_misfolding_acc; KLMA_30607_misfolding_acc; KLMA_30617_M9_misfolding_acc; KLMA_30728_misfolding_acc; KLMA_40003_GPI_G6_OG_M1_M9_misfolding_acc; KLMA_40006_misfolding_acc; KLMA_40009_M9_misfolding_acc; KLMA_40019_M9_misfolding_acc; KLMA_40070_GPI_G6_M9_misfolding_acc; KLMA_40084_M9_misfolding_acc; KLMA_40087_OG_M1_M9_misfolding_acc; KLMA_40096_misfolding_acc; KLMA_40103_misfolding_acc; KLMA_40111_misfolding_acc; KLMA_40123_misfolding_acc; KLMA_40126_M9_misfolding_acc; KLMA_40147_misfolding_acc; KLMA_40152_GPI_G6_M9_misfolding_acc; KLMA_40176_OG_M1_M9_misfolding_acc; KLMA_40179_OG_M1_misfolding_acc; KLMA_40217_OG_M1_M9_misfolding_acc; KLMA_40244_misfolding_acc; KLMA_40245_misfolding_acc; KLMA_40257_M9_misfolding_acc; KLMA_40266_misfolding_acc; KLMA_40267_OG_M1_M9_misfolding_acc; KLMA_40309_misfolding_acc; KLMA_40337_OG_M1_M9_misfolding_acc; KLMA_40343_OG_M1_M9_misfolding_acc; KLMA_40359_OG_M1_M9_misfolding_acc; KLMA_40361_OG_M1_misfolding_acc; KLMA_40368_DSB_OG_M1_M9_misfolding_acc; KLMA_40391_M9_misfolding_acc; KLMA_40417_misfolding_acc; KLMA_40419_misfolding_acc; KLMA_40436_OG_M1_M9_misfolding_acc; KLMA_40445_M9_misfolding_acc; KLMA_40459_misfolding_acc; KLMA_40467_misfolding_acc; KLMA_40468_misfolding_acc; KLMA_40471_GPI_G6_M9_misfolding_acc; KLMA_40486_OG_M1_M9_misfolding_acc; KLMA_40491_OG_M1_M9_misfolding_acc; KLMA_40509_DSB_OG_M1_M9_misfolding_acc; KLMA_40511_OG_M1_misfolding_acc; KLMA_40528_OG_M1_M9_misfolding_acc; KLMA_40537_misfolding_acc; KLMA_40539_GPI_G6_M9_misfolding_acc; KLMA_40569_M9_misfolding_acc; KLMA_40573_misfolding_acc; KLMA_40583_M9_misfolding_acc; KLMA_40592_M9_misfolding_acc; KLMA_40627_M9_misfolding_acc; KLMA_50001_M9_misfolding_acc; KLMA_50020_M9_misfolding_acc; KLMA_50032_OG_M1_M9_misfolding_acc; KLMA_50040_misfolding_acc; KLMA_50049_misfolding_acc; KLMA_50065_misfolding_acc; KLMA_50071_M9_misfolding_acc; KLMA_50073_misfolding_acc; KLMA_50087_misfolding_acc; KLMA_50112_misfolding_acc; KLMA_50118_misfolding_acc; KLMA_50121_OG_M1_M9_misfolding_acc; KLMA_50139_misfolding_acc; KLMA_50144_misfolding_acc; KLMA_50177_M9_misfolding_acc; KLMA_50192_misfolding_acc; KLMA_50195_misfolding_acc; KLMA_50197_misfolding_acc; KLMA_50232_misfolding_acc; KLMA_50233_misfolding_acc; KLMA_50235_M9_misfolding_acc; KLMA_50250_OG_M1_M9_misfolding_acc; KLMA_50267_M9_misfolding_acc; KLMA_50271_misfolding_acc; KLMA_50278_misfolding_acc; KLMA_50284_M9_misfolding_acc; KLMA_50290_M9_misfolding_acc; KLMA_50327_OG_M1_M9_misfolding_acc; KLMA_50332_misfolding_acc; KLMA_50360_misfolding_acc; KLMA_50361_misfolding_acc; KLMA_50362_misfolding_acc; KLMA_50363_misfolding_acc; KLMA_50364_misfolding_acc; KLMA_50368_OG_M1_M9_misfolding_acc; KLMA_50381_M9_misfolding_acc; KLMA_50390_OG_M1_misfolding_acc; KLMA_50396_misfolding_acc; KLMA_50412_M9_misfolding_acc; KLMA_50433_misfolding_acc; KLMA_50434_misfolding_acc; KLMA_50447_misfolding_acc; KLMA_50482_misfolding_acc; KLMA_50506_OG_M1_M9_misfolding_acc; KLMA_50507_misfolding_acc; KLMA_50550_misfolding_acc; KLMA_50573_M9_misfolding_acc; KLMA_50578_misfolding_acc; KLMA_50597_misfolding_acc; KLMA_50609_M9_misfolding_acc; KLMA_50625_misfolding_acc; KLMA_50637_GPI_G6_M9_misfolding_acc; KLMA_60002_M9_misfolding_acc; KLMA_60009_M9_misfolding_acc; KLMA_60036_M9_misfolding_acc; KLMA_60037_GPI_G6_M9_misfolding_acc; KLMA_60040_M9_misfolding_acc; KLMA_60041_M9_misfolding_acc.
Boundary reactions, endoplasmic reticulum, leaves the system: KLMA_60055_M9_misfolding_acc; KLMA_60067_misfolding_acc; KLMA_60070_OG_M1_M9_misfolding_acc; KLMA_60074_misfolding_acc; KLMA_60077_DSB_misfolding_acc; KLMA_60104_misfolding_acc; KLMA_60113_M9_misfolding_acc; KLMA_60164_misfolding_acc; KLMA_60180_M9_misfolding_acc; KLMA_60181_M9_misfolding_acc; KLMA_60187_OG_M1_M9_misfolding_acc; KLMA_60192_misfolding_acc; KLMA_60198_misfolding_acc; KLMA_60221_misfolding_acc; KLMA_60256_M9_misfolding_acc; KLMA_60263_M9_misfolding_acc; KLMA_60275_misfolding_acc; KLMA_60281_GPI_G6_M9_misfolding_acc; KLMA_60294_misfolding_acc; KLMA_60323_M9_misfolding_acc; KLMA_60327_M9_misfolding_acc; KLMA_60338_misfolding_acc; KLMA_60361_M9_misfolding_acc; KLMA_60370_misfolding_acc; KLMA_60414_misfolding_acc; KLMA_60417_M9_misfolding_acc; KLMA_60419_GPI_G6_OG_M1_M9_misfolding_acc; KLMA_60420_DSB_misfolding_acc; KLMA_60426_M9_misfolding_acc; KLMA_60455_OG_M1_M9_misfolding_acc; KLMA_60457_misfolding_acc; KLMA_60465_misfolding_acc; KLMA_60506_misfolding_acc; KLMA_60507_misfolding_acc; KLMA_60515_M9_misfolding_acc; KLMA_60520_M9_misfolding_acc; KLMA_60531_misfolding_acc; KLMA_60542_misfolding_acc; KLMA_60553_OG_M1_misfolding_acc; KLMA_60556_misfolding_acc; KLMA_60558_M9_misfolding_acc; KLMA_70001_M9_misfolding_acc; KLMA_70003_OG_M1_M9_misfolding_acc; KLMA_70007_misfolding_acc; KLMA_70045_OG_M1_M9_misfolding_acc; KLMA_70050_M9_misfolding_acc; KLMA_70083_misfolding_acc; KLMA_70086_M9_misfolding_acc; KLMA_70104_M9_misfolding_acc; KLMA_70145_misfolding_acc; KLMA_70152_OG_M1_M9_misfolding_acc; KLMA_70185_M9_misfolding_acc; KLMA_70186_misfolding_acc; KLMA_70191_OG_M1_M9_misfolding_acc; KLMA_70199_OG_M1_M9_misfolding_acc; KLMA_70202_M9_misfolding_acc; KLMA_70214_misfolding_acc; KLMA_70216_OG_M1_misfolding_acc; KLMA_70218_GPI_G6_misfolding_acc; KLMA_70223_M9_misfolding_acc; KLMA_70251_OG_M1_misfolding_acc; KLMA_70262_M9_misfolding_acc; KLMA_70289_M9_misfolding_acc; KLMA_70295_M9_misfolding_acc; KLMA_70301_misfolding_acc; KLMA_70313_OG_M1_M9_misfolding_acc; KLMA_70354_misfolding_acc; KLMA_70377_M9_misfolding_acc; KLMA_70381_misfolding_acc; KLMA_70382_misfolding_acc; KLMA_70383_misfolding_acc; KLMA_70384_misfolding_acc; KLMA_70427_M9_misfolding_acc; KLMA_70436_misfolding_acc; KLMA_70455_misfolding_acc; KLMA_70456_M9_misfolding_acc; KLMA_70459_misfolding_acc; KLMA_70462_misfolding_acc; KLMA_80005_M9_misfolding_acc; KLMA_80006_misfolding_acc; KLMA_80007_misfolding_acc; KLMA_80015_M9_misfolding_acc; KLMA_80021_misfolding_acc; KLMA_80037_OG_M1_M9_misfolding_acc; KLMA_80045_misfolding_acc; KLMA_80049_M9_misfolding_acc; KLMA_80054_misfolding_acc; KLMA_80062_M9_misfolding_acc; KLMA_80063_OG_M1_misfolding_acc; KLMA_80064_M9_misfolding_acc; KLMA_80068_misfolding_acc; KLMA_80071_OG_M1_M9_misfolding_acc; KLMA_80074_M9_misfolding_acc; KLMA_80101_misfolding_acc; KLMA_80106_M9_misfolding_acc; KLMA_80122_GPI_G6_OG_M1_M9_misfolding_acc; KLMA_80123_M9_misfolding_acc; KLMA_80151_M9_misfolding_acc; KLMA_80174_misfolding_acc; KLMA_80179_misfolding_acc; KLMA_80185_misfolding_acc; KLMA_80197_M9_misfolding_acc; KLMA_80204_misfolding_acc; KLMA_80208_misfolding_acc; KLMA_80225_OG_M1_misfolding_acc; KLMA_80229_M9_misfolding_acc; KLMA_80235_GPI_G6_misfolding_acc; KLMA_80238_misfolding_acc; KLMA_80273_misfolding_acc; KLMA_80276_M9_misfolding_acc; KLMA_80292_M9_misfolding_acc; KLMA_80322_OG_M1_misfolding_acc; KLMA_80337_GPI_G6_misfolding_acc; KLMA_80379_M9_misfolding_acc; KLMA_80389_misfolding_acc; KLMA_80411_misfolding_acc; KLMA_80415_M9_misfolding_acc; KLMA_80416_misfolding_acc; KLMA_80427_misfolding_acc; KLMA_90002_OG_M1_misfolding_acc; KLMA_90003_OG_M1_M9_misfolding_acc; KLMA_90009_misfolding_acc; KLMA_90010_OG_M1_M9_misfolding_acc; KLMA_90011_OG_M1_M9_misfolding_acc; KLMA_90012_OG_M1_misfolding_acc; sec_BIP_NEFS_complex; sec_PDI1_ERV2_Ero1p_complex; sec_Rot2p_complex; sec_Kar2p_complex; sec_Pdi1p_complex; sec_Mnl1p_Pdi1p_complex; sec_pdi1p_ero1p_complex; sec_acc_Kar2p_complex; KLMA_10049_DSB_M9_misfolding_acc; KLMA_10094_misfolding_acc; KLMA_10371_misfolding_acc; KLMA_10441_misfolding_acc; KLMA_10448_misfolding_acc; KLMA_10478_M9_misfolding_acc; KLMA_10548_OG_M1_M9_misfolding_acc; KLMA_10618_misfolding_acc; KLMA_10751_misfolding_acc; KLMA_10779_misfolding_acc; KLMA_10793_misfolding_acc; KLMA_20068_OG_M1_M9_misfolding_acc; KLMA_20353_M9_misfolding_acc; KLMA_20382_M9_misfolding_acc; KLMA_20497_M9_misfolding_acc; KLMA_20518_M9_misfolding_acc; KLMA_20562_misfolding_acc.
Boundary reactions, endoplasmic reticulum, leaves the system: KLMA_20667_DSB_M9_misfolding_acc; KLMA_30141_misfolding_acc; KLMA_30248_misfolding_acc; KLMA_30417_misfolding_acc; KLMA_30483_misfolding_acc; KLMA_30502_OG_M1_M9_misfolding_acc; KLMA_30512_M9_misfolding_acc; KLMA_40137_M9_misfolding_acc; KLMA_40289_misfolding_acc; KLMA_40448_misfolding_acc; KLMA_40481_OG_M1_M9_misfolding_acc; KLMA_40599_M9_misfolding_acc; KLMA_40601_misfolding_acc; KLMA_40604_misfolding_acc; KLMA_50145_M9_misfolding_acc; KLMA_50394_GPI_G6_M9_misfolding_acc; KLMA_50417_misfolding_acc; KLMA_50522_M9_misfolding_acc; KLMA_60108_M9_misfolding_acc; KLMA_60158_misfolding_acc; KLMA_60191_M9_misfolding_acc; KLMA_60272_OG_M1_M9_misfolding_acc; KLMA_60296_M9_misfolding_acc; KLMA_60372_misfolding_acc; KLMA_60380_misfolding_acc; KLMA_60505_misfolding_acc; KLMA_70031_misfolding_acc; KLMA_70049_M9_misfolding_acc; KLMA_70091_misfolding_acc; KLMA_70106_misfolding_acc; KLMA_70117_DSB_misfolding_acc; KLMA_70241_OG_M1_misfolding_acc; KLMA_70250_misfolding_acc; KLMA_70279_misfolding_acc; KLMA_70367_DSB_OG_M1_M9_misfolding_acc; KLMA_70378_OG_M1_misfolding_acc; KLMA_80067_misfolding_acc; KLMA_80182_misfolding_acc; KLMA_80362_GPI_G6_misfolding_acc; KLMA_10063_M9_misfolding_acc; KLMA_10595_misfolding_acc; KLMA_30116_GPI_G6_M9_misfolding_acc; KLMA_40522_OG_M1_M9_misfolding_acc; KLMA_50194_M9_misfolding_acc; KLMA_70068_misfolding_acc; dummyER_DSB_GPI_G6_OG_M1_M9_misfolding_acc; SOD_DSB_misfolding_acc.